Porphyrin and chlorophyll metabolism in Streptococcus infantis
Subsystem of 68892.124 (emmamglass/ProbioticsAndWomensHealth), a genome-scale metabolic model of Streptococcus infantis. It holds 11 reactions and 13 genes.
The model file names no subsystems; reactions are grouped by the subsystem or pathway that their identifiers have in BiGG, VMH, KEGG or MetaCyc, so a group may be only a fragment of its pathway.
Gene identifiers with a prefix, such as csr:Cspa_c34350, appear to be sequence matches in KEGG and can belong to other species.

1. Coproporphyrinogen-Iii:S-Adenosyl-L-Methionine Oxidoreductase(Decarboxylating) (rxn32318_c), EC 1.3.98.3, 1.3.99.22
   2 S-Adenosyl-L-methionine + CoproporphyrinogenIII <-> 2 L-Methionine + ProtoporphyrinogenIX + 2 5'-Deoxyadenosine + 2 CO2  (cytosol)
   Genes: csr:Cspa_c34350 or bwh:A9C19_05950

2. S-Adenosyl-L-Methionine:Cobalt-Precorrin-5B (C1)-Methyltransferase (rxn07587_c), EC 2.1.1.195
   Cobalt-precorrin 5B + S-Adenosyl-L-methionine <-> Cobalt-precorrin 6 + S-Adenosyl-homocysteine + H+  (cytosol)
   Genes: fpa:FPR_29210 or fpra:CG447_11805 or fpr:FP2_02770 or pth:PTH_0951

3. S-Adenosyl-L-methionine:precorrin-3B C17-methyltransferase (rxn03513_c), EC 2.1.1.131
   Precorrin 3B + S-Adenosyl-L-methionine <-> Precorrin 4 + S-Adenosyl-homocysteine + 2 H+  (cytosol)
   Genes: fgo:C4N16_00305

4. precorrin-3B C17-methyltransferase (rxn04047_c), EC 2.1.1.131
   Cobalt-precorrin 3 + S-Adenosyl-L-methionine <-> Cobalt-precorrin 4 + S-Adenosyl-homocysteine + H+  (cytosol)
   Genes: fgo:C4N16_00305

5. CobT (rxn38087_c), EC 2.4.2.21
   Dimethylbenzimidazole + Nicotinate ribonucleotide <-> H+ + Niacin + alpha-Ribazole 5'-phosphate  (cytosol)
   Genes: bpsa:BBU_1201

6. alpha-ribazole 5-phosphate phosphatase (rxn03150_c), EC 3.1.3.73
   alpha-Ribazole 5'-phosphate + H2O -> alpha-Ribazole + Phosphate  (cytosol)
   Genes: thep:DYI95_010310

7. Anaerobic Cobalt Chelatase (rxn37661_c), EC 4.99.1.3
   Co2+ + Sirohydrochlorin <-> Cobalt-precorrin 2 + 2 H+  (cytosol)
   Genes: lgo:JCM16774_2166 or kal:KALB_1452

8. ATP:cobinamide Cobeta-adenosyltransferase (rxn05029_c), EC 2.5.1.17
   Cobinamide + ATP <-> Triphosphate + Adenosyl cobinamide  (cytosol)
   Genes: lact:D7I46_08675

9. ATP:cob(I)yrinic acid-a,c-diamide Cobeta-adenosyltransferase (rxn03535_c), EC 2.5.1.17
   Cob(I)yrinate diamide + ATP <-> Adenosyl cobyrinate diamide + Triphosphate  (cytosol)
   Genes: lact:D7I46_08675

10. Atp:Cob(I)Alamin Co-Beta-Adenosyltransferase (rxn08194_c), EC 2.5.1.17
   Cbl + ATP <-> Calomide + Triphosphate  (cytosol)
   Genes: lact:D7I46_08675

11. adenosylcobyric acid synthase (glutamine-hydrolysing) (rxn03540_c), EC 6.3.5.10
   Adenosyl cobyrinate diamide + 4 H2O + 4 ATP + 4 L-Glutamine <-> Adenosylcobyric acid + 4 ADP + 4 Phosphate + 4 L-Glutamate + 4 H+  (cytosol)
   Genes: cbi:CLJ_B0964